Reactions with no subsystem in Chlamydia trachomatis L2b/Canada2 (part 3 of 3)
Subsystem of Path2Models BMID000000142782, a genome-scale metabolic model of Chlamydia trachomatis L2b/Canada2. It holds 364 reactions and 152 genes.

255. MNXR63885_i, EC 2.4.1.1
   phosphate + alpha-D-glucose ⇌ alpha-D-glucose 1-phosphate(2-) + alpha-D-glucose  (intracellular)
   Genes: MetaCyc_GJU4_262_MONOMER

256. MNXR61970_i, EC 2.4.1.18
   alpha-D-glucose ⇌ glycogen  (intracellular)
   Genes: MetaCyc_GJU4_924_MONOMER

257. MNXR37145_i, EC 2.4.1.1
   alpha-maltotetraose + alpha-D-glucose 1-phosphate(2-) ⇌ glycogen + phosphate  (intracellular)
   Genes: MetaCyc_GJU4_262_MONOMER

258. MNXR61973_i, EC 2.4.1.1
   limit dextrin + alpha-D-glucose 1-phosphate(2-) ⇌ glycogen + phosphate  (intracellular)
   Genes: MetaCyc_GJU4_262_MONOMER

259. MNXR22483_i, EC 2.4.1.25
   a long-linear glucan + alpha-D-glucose ⇌ a short glucan  (intracellular)
   Genes: MetaCyc_GJU4_91_MONOMER

260. MNXR62566_i, EC 2.4.1.25
   linear maltodextrin + alpha-D-glucose ⇌ linear maltodextrin + beta-maltose  (intracellular)
   Genes: MetaCyc_GJU4_91_MONOMER

261. 1,4-alpha-D-Glucan:orthophosphate alpha-D-glucosyltransferase, EC 2.4.1.1
   linear maltodextrin + phosphate ⇌ linear maltodextrin + alpha-D-glucose 1-phosphate(2-)  (intracellular)
   Genes: MetaCyc_GJU4_262_MONOMER

262. MNXR37560_i, EC 2.4.1.1
   a linear malto-oligosaccharide + phosphate ⇌ a linear malto-oligosaccharide + alpha-D-glucose 1-phosphate(2-)  (intracellular)
   Genes: MetaCyc_GJU4_262_MONOMER

263. MNXR39737_i, EC 2.4.1.1
   alpha-maltotriose + alpha-D-glucose 1-phosphate(2-) ⇌ alpha-maltotetraose + phosphate  (intracellular)
   Genes: MetaCyc_GJU4_262_MONOMER

264. MNXR39730_i, EC 2.4.1.25
   beta-D-glucose + alpha-maltotetraose ⇌ alpha-maltotriose + beta-maltose  (intracellular)
   Genes: MetaCyc_GJU4_91_MONOMER

265. MNXR39733_i
   beta-D-glucose + alpha-maltoheptaose ⇌ alpha-maltohexaose + beta-maltose  (intracellular)
   Genes: MetaCyc_GJU4_91_MONOMER

266. MNXR39720_i, EC 3.2.1.20
   H2O + alpha-maltotriose ⇌ beta-maltose + alpha-D-glucose  (intracellular)

267. MNXR61972_i, EC 2.4.1.21
   ADP + alpha-D-glucose ⇌ ADP-D-glucose + alpha-D-glucose  (intracellular)
   Genes: MetaCyc_GJU4_848_MONOMER

268. MNXR62592_i, EC 2.4.1.25
   alpha-maltotriose + glucan ⇌ D-glucopyranose + glucan  (intracellular)
   Genes: MetaCyc_GJU4_91_MONOMER

269. MNXR63884_i, EC 3.2.1.33
   H2O + limit dextrin ⇌ alpha-maltotetraose + a debranched limit dextrin  (intracellular)
   Genes: MetaCyc_GJU4_45_MONOMER

270. MNXR37839_i, EC 2.4.1.1
   alpha-D-glucose 1-phosphate(2-) ⇌ a debranched limit dextrin + phosphate  (intracellular)
   Genes: MetaCyc_GJU4_262_MONOMER

271. MNXR19762_i, EC 3.2.1.33
   beta-D-glucose + a debranched limit dextrin ⇌ a limit dextrin with short branches + H2O  (intracellular)

272. MNXR63669_i, EC 2.4.1.25
   limit dextrin ⇌ a limit dextrin with short branches  (intracellular)
   Genes: MetaCyc_GJU4_91_MONOMER

273. MNXR37629_i, EC 2.4.1.1
   a long-linear glucan + phosphate ⇌ a long-linear glucan + alpha-D-glucose 1-phosphate(2-)  (intracellular)
   Genes: MetaCyc_GJU4_262_MONOMER

274. MNXR24255_i
   beta-D-ribose ⇌ aldehydo-D-ribose  (intracellular)

275. MNXR5507_i, EC 3.2.2.-
   H2O + cytidine ⇌ aldehydo-D-ribose + cytosine  (intracellular)

276. MNXR6175_i, EC 3.2.2.3
   H2O + uridine ⇌ uracil + aldehydo-D-ribose  (intracellular)

277. MNXR24137_i, EC 3.2.2.27
   uracil + an AP(apurinic or apyrimidinic) site created by glycosylic bond cleavage ⇌ a DNA with uracil  (intracellular)
   Genes: MetaCyc_GJU4_640_MONOMER

278. MNXR61623_i, EC 2.8.3.9
   acetoacetate + butanoyl-CoA ⇌ butyrate + acetoacetyl-CoA  (intracellular)

279. MNXR24016_i
   a ThiI sulfur-carrier protein + AMP + a thiocarboxy-adenylated-[ThiS-Protein] ⇌ a [ThiI sulfur-carrier protein]-S-sulfanylcysteine + a carboxy-adenylated-[ThiS sulfur-carrier protein]  (intracellular)

280. MNXR49832_i, EC 2.8.1.7
   L-cysteine zwitterion + a [ThiI sulfur-carrier protein]-L-cysteine ⇌ a [ThiI sulfur-carrier protein]-S-sulfanylcysteine + L-alanine zwitterion  (intracellular)
   Genes: MetaCyc_GJU4_272_MONOMER or MetaCyc_GJU4_727_MONOMER or MetaCyc_GJU4_762_MONOMER

281. MNXR24160_i, EC 2.8.1.7
   L-cysteine zwitterion + an L-cysteine desulfurase ⇌ L-alanine zwitterion + an [L-cysteine desulfurase]-S-sulfanyl-L-cysteine  (intracellular)
   Genes: MetaCyc_GJU4_272_MONOMER or MetaCyc_GJU4_727_MONOMER or MetaCyc_GJU4_762_MONOMER

282. MNXR49618_i
   an L-cysteine desulfurase + S-sulfanyl-[acceptor] ⇌ an [L-cysteine desulfurase]-S-sulfanyl-L-cysteine + a sulfur acceptor  (intracellular)
   Genes: MetaCyc_GJU4_272_MONOMER or MetaCyc_GJU4_727_MONOMER or MetaCyc_GJU4_762_MONOMER

283. MNXR22265_i
   AMP + an L-cysteine desulfurase + a thiocarboxy-adenylated-[ThiS-Protein] ⇌ an [L-cysteine desulfurase]-S-sulfanyl-L-cysteine + a carboxy-adenylated-[ThiS sulfur-carrier protein]  (intracellular)

284. MNXR62633_i, EC 2.8.1.7
   H(+) + L-cysteine zwitterion + a sulfur acceptor ⇌ L-alanine zwitterion + S-sulfanyl-[acceptor]  (intracellular)
   Genes: MetaCyc_GJU4_272_MONOMER or MetaCyc_GJU4_727_MONOMER or MetaCyc_GJU4_762_MONOMER

285. MNXR48354_i, EC 5.4.99.12
   a tRNA pseudouridine38-40 ⇌ a tRNA uridine38-40  (intracellular)
   Genes: MetaCyc_GJU4_98_MONOMER or MetaCyc_GJU4_110_MONOMER or MetaCyc_GJU4_491_MONOMER

286. MNXR24324_i, EC 3.1.13.1
   AMP + RNase II substrate with no poly-A tail ⇌ RNase II poly-A substrate mRNA  (intracellular)
   Genes: MetaCyc_GJU4_366_MONOMER or MetaCyc_GJU4_419_MONOMER

287. Formyl-L-methionyl peptide amidohydrolase, EC 3.5.1.88
   H2O + formyl-L-methionyl peptide ⇌ H(+) + formate + methionyl peptide  (intracellular)
   Genes: MetaCyc_GJU4_373_MONOMER

288. GTP 7,8-8,9-dihydrolase, EC 3.5.4.16
   H2O + GTP ⇌ H(+) + formate + 7,8-dihydroneopterin 3'-triphosphate(4-)  (intracellular)
   Genes: MetaCyc_GJU4_646_MONOMER

289. MNXR61809_i, EC 3.4.24.57
   H2O + a O-sialoglycoprotein ⇌ a peptide  (intracellular)
   Genes: MetaCyc_GJU4_206_MONOMER or MetaCyc_GJU4_363_MONOMER

290. MNXR61744_i, EC 3.4.11.18
   H2O + a protein with N-terminal methionine ⇌ L-methionine zwitterion + a peptide  (intracellular)
   Genes: MetaCyc_GJU4_907_MONOMER

291. MNXR61742_i, EC 3.4.11.15, 3.4.11.20, 3.4.11.21, 3.4.11.3, 3.4.11.6, 3.4.18.1, 3.4.21.-, 3.4.21.1, 3.4.21.10, 3.4.21.100, 3.4.21.102, 3.4.21.103, 3.4.21.106, 3.4.21.107, 3.4.21.108, 3.4.21.109, 3.4.21.112, 3.4.21.117, 3.4.21.118, 3.4.21.12, 3.4.21.19, 3.4.21.2, 3.4.21.20, 3.4.21.25, 3.4.21.26, 3.4.21.3, 3.4.21.34, 3.4.21.35, 3.4.21.36, 3.4.21.37, 3.4.21.39, 3.4.21.4, 3.4.21.48, 3.4.21.49, 3.4.21.50, 3.4.21.53, 3.4.21.57, 3.4.21.59, 3.4.21.61, 3.4.21.62, 3.4.21.63, 3.4.21.64, 3.4.21.65, 3.4.21.66, 3.4.21.67, 3.4.21.70, 3.4.21.71, 3.4.21.76, 3.4.21.78, 3.4.21.79, 3.4.21.80, 3.4.21.81, 3.4.21.82, 3.4.21.90, 3.4.21.91, 3.4.21.92, 3.4.21.93, 3.4.21.94, 3.4.21.96, 3.4.21.97, 3.4.21.99, 3.4.22.1, 3.4.22.10, 3.4.22.15, 3.4.22.16, 3.4.22.2, 3.4.22.25, 3.4.22.27, 3.4.22.3, 3.4.22.30, 3.4.22.31, 3.4.22.32, 3.4.22.33, 3.4.22.34, 3.4.22.35, 3.4.22.37, 3.4.22.38, 3.4.22.39, 3.4.22.41, 3.4.22.42, 3.4.22.43, 3.4.22.44, 3.4.22.46, 3.4.22.47, 3.4.22.48, 3.4.22.50, 3.4.22.51, 3.4.22.52, 3.4.22.6, 3.4.22.67, 3.4.22.7, 3.4.22.8, 3.4.23.1, 3.4.23.12, 3.4.23.16, 3.4.23.18, 3.4.23.19, 3.4.23.2, 3.4.23.20, 3.4.23.21, 3.4.23.22, 3.4.23.23, 3.4.23.24, 3.4.23.25, 3.4.23.26, 3.4.23.28, 3.4.23.29, 3.4.23.3, 3.4.23.30, 3.4.23.31, 3.4.23.32, 3.4.23.34, 3.4.23.40, 3.4.23.41, 3.4.23.42, 3.4.23.44, 3.4.23.47, 3.4.23.49, 3.4.23.5, 3.4.24.1, 3.4.24.11, 3.4.24.12, 3.4.24.15, 3.4.24.17, 3.4.24.18, 3.4.24.20, 3.4.24.21, 3.4.24.22, 3.4.24.23, 3.4.24.24, 3.4.24.25, 3.4.24.26, 3.4.24.27, 3.4.24.28, 3.4.24.29, 3.4.24.30, 3.4.24.31, 3.4.24.33, 3.4.24.34, 3.4.24.35, 3.4.24.36, 3.4.24.37, 3.4.24.38, 3.4.24.39, 3.4.24.40, 3.4.24.41, 3.4.24.42, 3.4.24.43, 3.4.24.44, 3.4.24.45, 3.4.24.46, 3.4.24.47, 3.4.24.48, 3.4.24.49, 3.4.24.50, 3.4.24.51, 3.4.24.52, 3.4.24.53, 3.4.24.54, 3.4.24.6, 3.4.24.60, 3.4.24.61, 3.4.24.62, 3.4.24.63, 3.4.24.65, 3.4.24.66, 3.4.24.67, 3.4.24.69, 3.4.24.72, 3.4.24.73, 3.4.24.74, 3.4.24.78, 3.4.24.81, 3.4.24.83, 3.4.24.85, 3.4.25.1, 5.3.4.1
   protein polypeptide chain ⇌ a peptide  (intracellular)
   Genes: MetaCyc_GJU4_76_MONOMER or MetaCyc_GJU4_300_MONOMER or MetaCyc_GJU4_746_MONOMER or MetaCyc_GJU4_857_MONOMER or MetaCyc_GJU4_876_MONOMER or MetaCyc_GJU4_364_MONOMER or MetaCyc_GJU4_829_MONOMER

292. MNXR61741_i, EC 3.4.11.-, 3.4.11.13, 3.4.11.22, 3.4.11.23
   H2O + protein polypeptide chain ⇌ an L-amino acid + a peptide  (intracellular)
   Genes: MetaCyc_GJU4_48_MONOMER

293. MNXR36926_i, EC 3.4.13.9
   L-proline + an L-amino acid ⇌ a dipeptide with proline at carboxy terminal + H2O  (intracellular)
   Genes: MetaCyc_GJU4_605_MONOMER

294. MNXR61739_i, EC 3.4.11.1, 3.4.11.14, 3.4.11.16, 3.4.11.9, 3.4.16.5, 3.4.17.1, 3.4.17.18, 3.4.17.19
   H2O + a peptide ⇌ an L-amino acid + a peptide  (intracellular)
   Genes: MetaCyc_GJU4_48_MONOMER

295. MNXR61786_i, EC 3.4.21.89
   H2O + a peptide with a leader sequence ⇌ a leader sequence + a peptide  (intracellular)
   Genes: MetaCyc_GJU4_21_MONOMER

296. MNXR61807_i, EC 3.4.24.-, 3.4.24.55, 3.4.24.76, 3.4.24.77
   H2O + protein polypeptide chain ⇌ a peptide  (intracellular)
   Genes: MetaCyc_GJU4_76_MONOMER or MetaCyc_GJU4_857_MONOMER

297. MNXR61783_i, EC 3.4.21.83, 3.4.24.16, 3.4.24.70
   oligopeptide ⇌ a peptide  (intracellular)
   Genes: MetaCyc_GJU4_76_MONOMER or MetaCyc_GJU4_857_MONOMER

298. MNXR61806_i, EC 3.4.24.32, 3.5.1.28
   H2O + peptidoglycan ⇌ N-acetylmuramate + a peptide  (intracellular)
   Genes: MetaCyc_GJU4_282_MONOMER

299. MNXR24228_i, EC 3.5.1.28
   GlcNAc-1,6-anhMurNAc-L-Ala-γ-D-Glu-DAP-D-Ala + H2O ⇌ N-acetyl-β-D-glucosamine(anhydrous)-N-acetylmuramate + L-alanyl-gamma-D-glutamyl-meso-diaminopimelate-D-alanine  (intracellular)
   Genes: MetaCyc_GJU4_282_MONOMER

300. MNXR24194_i, EC 5.99.1.-
   a DNA segment ⇌ a DNA segment in reverse orientation  (intracellular)
   Genes: MetaCyc_GJU4_685_MONOMER or MetaCyc_GJU4_922_MONOMER

301. MNXR21182_i
   4 H2O + 2 a peptidoglycan dimer (mycobacteria) ⇌ H(+) + a peptidoglycan with D,D cross-links (mycobacteria) + 4 D-alanine zwitterion + ω, mono-trans,octa-cis-decaprenyl diphosphate  (intracellular)

302. MNXR21372_i, EC 2.4.1.-
   H(+) + ω, mono-trans,octa-cis-decaprenyl diphosphate + a peptidoglycan dimer (mycobacteria) ⇌ 2 N-acetylglucosamine--N-acetylmuramyl-(pentapeptide) pyrophosphoryl-decaprenol  (intracellular)

303. MNXR62270_i, EC 2.4.1.227
   H(+) + N-acetylglucosamine--N-acetylmuramyl-(pentapeptide) pyrophosphoryl-decaprenol + UDP ⇌ N-acetylmuramoyl-pentapeptide-diphospho-decaprenol + UDP-N-acetyl-alpha-D-glucosamine(2-)  (intracellular)
   Genes: MetaCyc_GJU4_810_MONOMER

304. MNXR62269_i, EC 2.7.8.-
   UDP-N-acetylmuramoyl-L-alanyl-D-glutamyl-6-carboxy-L-lysyl-D-alanyl-D-alanine + trans,octacis-decaprenyl phosphate ⇌ N-acetylmuramoyl-pentapeptide-diphospho-decaprenol + UMP(2-)  (intracellular)
   Genes: MetaCyc_GJU4_806_MONOMER

305. RXN-14025
   UMP(2-) + H2O ⇌ uridine + phosphate  (intracellular)
   Genes: MetaCyc_GJU4_229_MONOMER

306. MNXR37391_i, EC 2.7.8.13
   ditrans,octacis-undecaprenyl phosphate + UDP-N-acetylmuramoyl-L-alanyl-γ-D-glutamyl-L-lysyl-D-alanine ⇌ N-acetylmuramoyl-L-alanyl-γ-D-glutamyl-L-lysyl- D-alanyl-diphosphoundecaprenol + UMP(2-)  (intracellular)
   Genes: MetaCyc_GJU4_806_MONOMER

307. MNXR36198_i, EC 2.7.8.13
   UDP-N-acetylmuramoyl-L-alanyl-gamma-D-glutamyl-L-lysyl-D-alanyl-D-alanine(3-) + ditrans,octacis-undecaprenyl phosphate ⇌ undecaprenyldiphosphonato-N-acetylmuramoyl-L-alanyl-D-gamma-glutamyl-L-lysyl-D-alanyl-D-alanine + UMP(2-)  (intracellular)
   Genes: MetaCyc_GJU4_806_MONOMER

308. MNXR14429_i, EC 3.1.3.2, 3.6.1.29, 3.6.1.5
   H(+) + 2 H(+) + UMP(2-) + 2 phosphate ⇌ UTP (3-) + 2 H2O  (intracellular)

309. MNXR21181_i
   4 H2O + 2 a peptidoglycan dimer (mycobacteria) ⇌ H(+) + a peptidoglycan with L,D cross-links (mycobacteria) + 4 D-alanine zwitterion + ω, mono-trans,octa-cis-decaprenyl diphosphate  (intracellular)

310. UDP-N-acetylmuramoyl-L-alanyl-D-glutamyl-6-carboxy-L-lysyl-D-alanyl-D-alanine carboxypeptidase, EC 3.4.17.8
   D-alanine zwitterion + UDP-N-acetylmuramoyl-L-alanyl-D-glutamyl-meso-2,6-diaminoheptanedioate-D-alanine(4-) ⇌ UDP-N-acetylmuramoyl-L-alanyl-D-glutamyl-6-carboxy-L-lysyl-D-alanyl-D-alanine + H2O  (intracellular)
   Genes: MetaCyc_GJU4_582_MONOMER

311. MNXR62278_i, EC 3.4.16.4
   H(+) + a peptidoglycan with D,D cross-link (S. aureus) + 4 D-alanine zwitterion + Undecaprenyl diphosphate ⇌ 2 a peptidoglycan dimer (S. aureus) + 3 H2O  (intracellular)
   Genes: MetaCyc_GJU4_582_MONOMER

312. MNXR62348_i, EC 3.4.16.4
   a peptidoglycan dimer (meso-diaminopimelate containing) + 2 H2O ⇌ a peptidoglycan with D,D cross-links (meso-diaminopimelate containing) + 2 D-alanine zwitterion + Undecaprenyl diphosphate  (intracellular)
   Genes: MetaCyc_GJU4_582_MONOMER

313. MNXR62358_i, EC 3.4.16.4
   H(+) + a peptidoglycan with D,D cross-link (E. faecium) + 4 D-alanine zwitterion + Undecaprenyl diphosphate ⇌ 2 a peptidoglycan dimer (E. faeciums) + 3 H2O  (intracellular)
   Genes: MetaCyc_GJU4_582_MONOMER

314. MNXR19851_i, EC 3.4.16.4
   D-alanine zwitterion + a N-acetylglucosamine--N-acetylmuramyl-(tetrapeptide) pyrophosphoryl-undecaprenol ⇌ a lipid II + H2O  (intracellular)
   Genes: MetaCyc_GJU4_582_MONOMER

315. MNXR35070_i, EC 3.4.17.14
   D-alanine zwitterion + UDP-N-acetylmuramoyl-L-alanyl-γ-D-glutamyl-L-lysyl-D-alanine ⇌ UDP-N-acetylmuramoyl-L-alanyl-gamma-D-glutamyl-L-lysyl-D-alanyl-D-alanine(3-) + H2O  (intracellular)
   Genes: MetaCyc_GJU4_582_MONOMER

316. MNXR26369_i, EC 6.3.2.10
   H(+) + UDP-N-acetylmuramoyl-L-alanyl-gamma-D-glutamyl-L-lysyl-D-alanyl-D-alanine(3-) + ADP + phosphate ⇌ ATP + D-alanyl-D-alanine + UDP-N-acetylmuramoyl-L-alanyl-D-gamma-glutamyl-L-lysine(3-)  (intracellular)
   Genes: MetaCyc_GJU4_805_MONOMER

317. MNXR61525_i, EC 2.4.1.129
   undecaprenyldiphosphonato-N-acetyl-(N-acetylglucosaminyl)muramoyl-L-alanyl-gamma-D-glutamyl-L-lysyl-D-alanyl-D-alanine + peptidoglycan ⇌ peptidoglycan + Undecaprenyl diphosphate  (intracellular)

318. MNXR61699_i, EC 3.2.1.17
   H2O + peptidoglycan ⇌ N-acetyl-D-glucosamine + a peptidoglycan with cleaved N-acetyl-glucosamine  (intracellular)
   Genes: MetaCyc_GJU4_808_MONOMER

319. MNXR63920_i, EC 2.4.1.129
   H(+) + a peptidoglycan dimer (meso-diaminopimelate containing) + Undecaprenyl diphosphate ⇌ 2 N-acetylmuramoyl-L-alanyl-D-glutamyl-meso-2,6-diaminopimelyl-D-alanyl-D-alanine-diphosphoundecaprenyl-N-acetylglucosamine  (intracellular)
   Genes: MetaCyc_GJU4_284_MONOMER

320. RXN-14026
   CMP + H2O ⇌ cytidine + phosphate  (intracellular)
   Genes: MetaCyc_GJU4_229_MONOMER

321. MNXR19655_i, EC 3.1.22.4
   DNA combined with exogenous DNA to form a recombinational junction ⇌ resolution of recombinational junction formation of two intact strands  (intracellular)
   Genes: MetaCyc_GJU4_193_MONOMER

322. MNXR61689_i, EC 3.2.1.14
   H2O + chitin ⇌ chitodextrin  (intracellular)
   Genes: MetaCyc_GJU4_131_MONOMER

323. MNXR62644_i, EC 3.2.1.14
   H2O + chitodextrin ⇌ beta-D-GlcpNAc-(1->4)-beta-D-GlcpNAc-(1->4)-beta-D-GlcpNAc  (intracellular)
   Genes: MetaCyc_GJU4_131_MONOMER

324. MNXR62643_i, EC 3.2.1.14
   H2O + chitodextrin ⇌ N,N'-diacetylchitobiose  (intracellular)
   Genes: MetaCyc_GJU4_131_MONOMER

325. MNXR37580_i, EC 3.2.1.-
   H2O + chitin ⇌ N,N'-diacetylchitobiose  (intracellular)
   Genes: MetaCyc_GJU4_131_MONOMER

326. MNXR62606_i, EC 3.1.1.29
   H2O + Asn-tRNA(Asn) ⇌ 2 H(+) + L-asparagine zwitterion + tRNA(Asn)  (intracellular)
   Genes: MetaCyc_GJU4_851_MONOMER

327. MNXR61873_i, EC 3.1.1.29
   H2O + N-substituted aminoacyl-tRNA ⇌ an N-substituted amino acid + polynucleotide  (intracellular)
   Genes: MetaCyc_GJU4_851_MONOMER

328. MNXR63873_i, EC 2.7.7.-
   single-stranded DNA ⇌ a short RNA Segment  (intracellular)
   Genes: MetaCyc_GJU4_843_MONOMER

329. MNXR20038_i, EC 5.3.4.1
   a protein with correct disulfide bonds ⇌ a protein with incorrect disulfide bonds  (intracellular)
   Genes: MetaCyc_GJU4_829_MONOMER

330. Adenosine 3',5'-bisphosphate 3'-phosphohydrolase, EC 3.1.3.7
   H2O + adenosine 3',5'-bisphosphate ⇌ AMP + phosphate  (intracellular)
   Genes: MetaCyc_GJU4_823_MONOMER

331. MNXR2316_i, EC 6.3.3.2
   (6R)-5,10-methenyltetrahydrofolate + ADP + phosphate ⇌ (6S)-5-formyltetrahydrofolate(2-) + ATP  (intracellular)

332. MNXR20037_i, EC 5.3.3.14
   a cis-Δ3-decenoyl-[acp] ⇌ a trans-Δ2-decenoyl-[acp]  (intracellular)

333. MNXR9199_i, EC 5.4.99.22
   a pseudouridine2605 in 23S rRNA ⇌ a 23S rRNA uridine2605  (intracellular)
   Genes: MetaCyc_GJU4_695_MONOMER or MetaCyc_GJU4_764_MONOMER

334. MNXR9881_i, EC 3.6.1.5
   2 H2O + CTP(3-) ⇌ H(+) + 2 H(+) + CMP + 2 phosphate  (intracellular)

335. MNXR63871_i
   ADP + single-stranded DNA + phosphate ⇌ a supercoiled duplex DNA + ATP  (intracellular)
   Genes: MetaCyc_GJU4_528_MONOMER or MetaCyc_GJU4_586_MONOMER or MetaCyc_GJU4_749_MONOMER

336. MNXR20028_i, EC 4.2.99.18
   a 3'-terminal unsaturated sugar + a 5'-phosphopolynucleotide ⇌ a DNA containing abasic site  (intracellular)
   Genes: MetaCyc_GJU4_737_MONOMER

337. MNXR61838_i, EC 5.99.1.3
   ATP + double-stranded DNA ⇌ a negatively supercoiled DNA + ADP + phosphate  (intracellular)
   Genes: MetaCyc_GJU4_198_MONOMER or MetaCyc_GJU4_199_MONOMER or MetaCyc_GJU4_697_MONOMER or MetaCyc_GJU4_698_MONOMER

338. MNXR20040_i, EC 5.99.1.2
   a negatively supercoiled DNA ⇌ a relaxed DNA  (intracellular)
   Genes: MetaCyc_GJU4_678_MONOMER

339. MNXR9193_i, EC 5.4.99.28
   a tRNA pseudouridine32 ⇌ a tRNA uridine32  (intracellular)
   Genes: MetaCyc_GJU4_695_MONOMER

340. MNXR9197_i, EC 5.4.99.20
   a 23S rRNA pseudouridine2457 ⇌ a 23S rRNA uridine2457  (intracellular)
   Genes: MetaCyc_GJU4_695_MONOMER

341. MNXR21745_i, EC 5.4.99.24
   a 23S rRNA pseudouridine955/2504/2580 ⇌ a 23S rRNA uridine955/2504/2580  (intracellular)
   Genes: MetaCyc_GJU4_695_MONOMER

342. MNXR9198_i, EC 5.4.99.21
   a 23S rRNA pseudouridine2604 ⇌ a uridine2604 in 23S rRNA  (intracellular)
   Genes: MetaCyc_GJU4_695_MONOMER

343. MNXR21744_i, EC 5.4.99.23
   a 23S rRNA pseudouridine1911/1915/1917 ⇌ a 23S rRNA uridine1911/1915/1917  (intracellular)
   Genes: MetaCyc_GJU4_695_MONOMER

344. MNXR63859_i, EC 3.1.11.5
   double-stranded DNA ⇌ a 5'-phosphooligonucleotide  (intracellular)
   Genes: MetaCyc_GJU4_34_MONOMER or MetaCyc_GJU4_674_MONOMER or MetaCyc_GJU4_675_MONOMER or MetaCyc_GJU4_687_MONOMER

345. MNXR19648_i, EC 3.1.21.2
   an AP(apurinic or apyrimidinic) site created by glycosylic bond cleavage ⇌ AP site removed from DNA  (intracellular)
   Genes: MetaCyc_GJU4_658_MONOMER

346. MNXR62226_i, EC 4.1.2.25
   glycolaldehyde + 2-amino-6-(hydroxymethyl)-7,8-dihydropteridin-4-ol ⇌ 7,8-dihydromonapterin  (intracellular)
   Genes: MetaCyc_GJU4_647_MONOMER

347. MNXR20621_i, EC 1.11.1.7
   2 H2O + 2 a phenoxyl radical of a phenolic donor ⇌ a phenolic donor + hydrogen peroxide  (intracellular)
   Genes: MetaCyc_GJU4_634_MONOMER

348. MNXR49336_i, EC 5.2.1.8
   peptidylproline (ω = 180) ⇌ peptidylproline (ω = 0)  (intracellular)
   Genes: MetaCyc_GJU4_572_MONOMER

349. MNXR62026_i, EC 2.1.2.9
   (6S)-5,6,7,8-tetrahydrofolate + N-formylmethionyl-tRNA(fMet) ⇌ 10-formyltetrahydrofolate(2-) + L-methionyl-tRNA(fMet)  (intracellular)
   Genes: MetaCyc_GJU4_561_MONOMER

350. MNXR63856_i
   sn-glycerol 1-phosphate(2-) + a diacylglycerol prolipoprotein ⇌ a prolipoprotein + sn-glycerol 3-phosphate(2-)  (intracellular)
   Genes: MetaCyc_GJU4_266_MONOMER

351. RXN-13805
   hexadecanedioyl-CoA: C37H60N7O19P3S + sn-glycerol 3-phosphate(2-) ⇌ CoA + 1-C16:0-DCA-2-LPA: C19H35O9P  (intracellular)
   Genes: MetaCyc_GJU4_858_MONOMER

352. 2'-Deoxyribonucleoside diphosphate:oxidized-thioredoxin 2'-oxidoreductase, EC 1.17.4.1
   thioredoxin + ribonucleoside diphosphate ⇌ thioredoxin disulfide + H2O + 2'-deoxyribonucleoside diphosphate  (intracellular)
   Genes: MetaCyc_GJU4_880_MONOMER or MetaCyc_GJU4_881_MONOMER

353. MNXR64198_i
   thioredoxin ⇌ thioredoxin disulfide + 2 e(-)  (intracellular)

354. MNXR63926_i, EC 1.11.1.15
   thioredoxin + alkyl hydroperoxide ⇌ thioredoxin disulfide + H2O + a primary alcohol  (intracellular)
   Genes: MetaCyc_GJU4_634_MONOMER

355. MNXR61450_i, EC 1.11.1.15
   [protein]-disulfide + H2O + a primary alcohol ⇌ alkyl hydroperoxide + 2 peptidyl-cysteine  (intracellular)
   Genes: MetaCyc_GJU4_634_MONOMER

356. MNXR5040_i, EC 1.11.1.16
   thioredoxin + hydrogen peroxide ⇌ thioredoxin disulfide + 2 H2O  (intracellular)
   Genes: MetaCyc_GJU4_634_MONOMER

357. MNXR20822_i, EC 2.3.1.-
   a (R)-3-hydroxycerotoyl-[acp] ⇌ a trans-hexacos-2-enoyl-[acp] + H2O  (intracellular)

358. MNXR24544_i, EC 2.3.1.-
   a (R)-3-hydroxylignoceroyl-[acp] ⇌ a trans-tetracos-2-enoyl-[acp] + H2O  (intracellular)

359. MNXR24494_i, EC 2.3.1.-
   a (R)-3-hydroxyarachidoyl-[acp] ⇌ a trans-eicos-2-enoyl-[acp] + H2O  (intracellular)

360. BIOMASS_REACTION
   glycine + L-tyrosine zwitterion + L-aspartate(1-) + L-lysinium(1+) + L-threonine zwitterion + L-isoleucine zwitterion + L-leucine zwitterion + L-valine zwitterion + L-argininium(1+) + L-asparagine zwitterion + glutamate(1-) + L-glutamine zwitterion + L-proline + L-histidine zwitterion + L-alanine zwitterion + L-serine + L-cysteine zwitterion + L-methionine zwitterion + L-phenylalanine + L-tryptophan zwitterion + AMP + GMP(3-) + CMP + UMP(2-) + dAMP + dGMP(2-) + dCMP(2-) + dTMP + glycogen + ATP → ADP + phosphate + biomass  (biomass)

361. MNXR19827_i, EC 3.4.11.-, 3.4.11.2, 3.4.21.-
   polypeptide ⇌ 2 polypeptide  (intracellular)
   Genes: MetaCyc_GJU4_876_MONOMER

362. MNXR63367_i, EC 2.4.1.11
   a glucosylated glycogenin + UDP ⇌ a glucosylated glycogenin + UDP-D-glucose(2-)  (intracellular)
   Genes: MetaCyc_GJU4_848_MONOMER

363. Phosphoprotein phosphohydrolase, EC 3.1.3.16
   H2O + a phosphoprotein ⇌ protein polypeptide chain + phosphate  (intracellular)
   Genes: MetaCyc_GJU4_273_MONOMER

364. ATP:protein phosphotransferase, EC 2.7.1.13, 2.7.11.1, 2.7.11.10, 2.7.11.11, 2.7.11.12, 2.7.11.13, 2.7.11.17, 2.7.11.21, 2.7.11.22, 2.7.11.24, 2.7.11.25, 2.7.11.30, 2.7.11.8, 2.7.11.9, 2.7.12.1, 2.7.12.2
   ATP + protein polypeptide chain ⇌ a phosphoprotein + ADP  (intracellular)
   Genes: MetaCyc_GJU4_150_MONOMER or MetaCyc_GJU4_315_MONOMER or MetaCyc_GJU4_710_MONOMER